Inorganic Ion Transport and Metabolism in an organism or community that the file does not name
Subsystem of iCTB278 (ssbio/c_trachomatis), a genome-scale metabolic model of an organism or community that the file does not name. It holds 9 reactions and 4 genes.
The model file names no subsystems; reactions are grouped by the subsystem or pathway that their identifiers have in BiGG, VMH, KEGG or MetaCyc, so a group may be only a fragment of its pathway.

1. phosphate-transporting ATPase, EC 3.6.3.27, 7.3.2.1
   H2O [cytosol] + ATP [cytosol] + Phosphate [extracellular] => ADP [cytosol] + 2 Phosphate [cytosol] + H+ [cytosol]
   Genes: CTL0432 or CTL0454 or CTL0516

2. Copper-transporting ATPase, EC 3.6.3.-, 3.6.3.4
   H2O [cytosol] + ATP [cytosol] + Cu2+ [cytosol] => ADP [cytosol] + Phosphate [cytosol] + Cu2+ [extracellular] + H+ [cytosol]
   Genes: CTL0096

3. O2 transport via diffusion
   O2 [extracellular] => O2 [cytosol]

4. Cadmium-translocating P-type ATPase, EC 3.6.3.3, 3.6.3.46
   H2O [cytosol] + ATP [cytosol] + Cd2+ [cytosol] => ADP [cytosol] + Phosphate [cytosol] + H+ [cytosol] + Cd2+ [extracellular]
   Genes: CTL0096

5. ATP phosphohydrolase (ferric-ion-transporting), EC 3.6.3.30
   H2O [cytosol] + ATP [cytosol] + fe3 [extracellular] => ADP [cytosol] + Phosphate [cytosol] + H+ [cytosol] + fe3 [cytosol]

6. Mercury (Hg+2) ABC transporter (periplasm)
   H2O [cytosol] + ATP [cytosol] + Hg2+ [cytosol] => ADP [cytosol] + Phosphate [cytosol] + H+ [cytosol] + Hg2+ [extracellular]
   Genes: CTL0096

7. enterobactin Fe(III) binding (spontaneous)
   Enterobactin + fe3 => Fe-enterochlin  (extracellular)

8. Chloride/proton antiport
   H+ [cytosol] + 2 Cl- [extracellular] => H+ [extracellular] + 2 Cl- [cytosol]

9. calcium transport in/out via proton antiporter, EC 2.1.19.-
   Ca2+ [extracellular] + H+ [cytosol] => Ca2+ [cytosol] + H+ [extracellular]